Valine, leucine and isoleucine metabolism in Saccharomyces cerevisiae S288C
Subsystem of The Consensus Genome-Scale Metabolic Model of Yeast (hongzhonglu/digital_cell_course), a genome-scale metabolic model of Saccharomyces cerevisiae S288C. It holds 19 reactions and 9 genes.

- 2-oxobutanoate + H+ + pyruvate => (S)-2-acetyl-2-hydroxybutanoate + CO2 in the mitochondrion. 2-aceto-2-hydroxybutanoate synthase (EC 2.2.1.6), encoded by (ILV6 [YCL009C] and ILV2 [YMR108W]) or ILV2 [YMR108W]. PMID 8972574.
- (S)-2-acetyl-2-hydroxybutanoate + H+ + NADPH => (2R,3R)-2,3-dihydroxy-3-methylpentanoate + NADP(+) in the mitochondrion. ketol-acid reductoisomerase (2-aceto-2-hydroxybutanoate) (EC 1.1.1.86), encoded by ILV5 [YLR355C]. PMID 3027658.
- (2R,3R)-2,3-dihydroxy-3-methylpentanoate => (S)-3-methyl-2-oxopentanoate + H2O in the mitochondrion. dihydroxy-acid dehydratase (2,3-dihydroxy-3-methylpentanoate) (EC 4.2.1.9), encoded by ILV3 [YJR016C]. PMID 14576278.
- 2-oxoglutarate + L-isoleucine <=> (S)-3-methyl-2-oxopentanoate + L-glutamate in the mitochondrion. isoleucine transaminase (EC 2.6.1.42), encoded by BAT1 [YHR208W]. PMID 8798704.
- 2-oxoglutarate + L-leucine <=> 4-methyl-2-oxopentanoate + L-glutamate in the mitochondrion. leucine transaminase (EC 2.6.1.42), encoded by BAT1 [YHR208W]. PMID 8798704.
- 2-oxoglutarate + L-valine <=> 3-methyl-2-oxobutanoate + L-glutamate in the mitochondrion. valine transaminase, mitochondiral (EC 2.6.1.42), encoded by BAT1 [YHR208W]. PMID 9748245.
- 3-methyl-2-oxobutanoate + acetyl-CoA + H2O => 2-isopropylmalate + CoA + H+ in the mitochondrion. 2-isopropylmalate synthase (EC 2.3.3.13), encoded by LEU4 [YNL104C]. PMID 6090272.
- (2S)-2-isopropyl-3-oxosuccinate + H+ => 4-methyl-2-oxopentanoate + CO2 in the mitochondrion. 2-oxo-4-methyl-3-carboxypentanoate decarboxylation (EC 2.6.1.42), no gene assigned.
- (2R,3S)-3-isopropylmalate <=> 2-isopropylmaleic acid + H2O in the cytoplasm. 3-isopropylmalate dehydratase (EC 4.2.1.33), encoded by LEU1 [YGL009C]. PMID 3071717.
- 2-isopropylmaleic acid + H2O <=> 2-isopropylmalate in the cytoplasm. 2-isopropylmalate hydratase (EC 4.2.1.33), encoded by LEU1 [YGL009C]. PMID 3071717.
- (2R,3S)-3-isopropylmalate + NAD => (2S)-2-isopropyl-3-oxosuccinate + H+ + NADH in the cytoplasm. 3-isopropylmalate dehydrogenase (EC 1.1.1.85), encoded by LEU2 [YCL018W]. PMID 6297759.
- (2S)-2-isopropyl-3-oxosuccinate + H+ => 4-methyl-2-oxopentanoate + CO2 in the cytoplasm. 2-oxo-4-methyl-3-carboxypentanoate decarboxylation (EC 2.6.1.42), no gene assigned.
- 2-oxoglutarate + L-leucine <=> 4-methyl-2-oxopentanoate + L-glutamate in the cytoplasm. leucine transaminase (EC 2.6.1.42), encoded by BAT2 [YJR148W]. PMID 9748245.
- 2-oxoglutarate + L-isoleucine <=> (S)-3-methyl-2-oxopentanoate + L-glutamate in the cytoplasm. isoleucine transaminase (EC 2.6.1.42), encoded by BAT2 [YJR148W]. PMID 8798704.
- 2-oxoglutarate + L-valine <=> 3-methyl-2-oxobutanoate + L-glutamate in the cytoplasm. valine transaminase (EC 2.6.1.42), encoded by BAT2 [YJR148W]. PMID 9748245.
- H+ + 2 pyruvate => 2-acetyllactic acid + CO2 in the mitochondrion. acetolactate synthase (EC 2.2.1.6), encoded by (ILV6 [YCL009C] and ILV2 [YMR108W]) or ILV2 [YMR108W]. PMID 8972574.
- 2-acetyllactic acid + H+ + NADPH => (R)-2,3-dihydroxy-3-methylbutanoate + NADP(+) in the mitochondrion. acetohydroxy acid isomeroreductase (EC 1.1.1.86), encoded by ILV5 [YLR355C]. PMID 8972574.
- (R)-2,3-dihydroxy-3-methylbutanoate => 3-methyl-2-oxobutanoate + H2O in the mitochondrion. dihydroxy-acid dehydratase (2,3-dihydroxy-3-methylbutanoate) (EC 4.2.1.9), encoded by ILV3 [YJR016C]. PMID 14576278.
- NAD + (2R,3S)-3-methylmalate => 2-oxobutanoate + CO2 + NADH in the cytoplasm. (2R,3S)-3-methylmalate:NAD+ oxidoreductase (EC 1.1.1.-, 1.1.1.85), no gene assigned. metabolites observed in metabolomics data (PR #156)